# Nucleotide metabolism - Sulfobacillus acidophilus DSM 10332
KEGG pathway sap01232
Organism: Sulfobacillus acidophilus DSM 10332 (Prokaryotes > Bacteria > Clostridia > Sulfobacillus)
Genes are placed on KEGG's reference pathway by orthology. The organism may not use every step.
Class: Pathway map

Guanine ribonucleotide biosynthesis, IMP => GDP,GTP (module M00050, complete in this genome):
1. IMP => Xanthosine 5'-phosphate. IMP + NAD+ + H2O <=> Xanthosine 5'-phosphate + NADH + H+ (R01130, EC 1.1.1.205). Catalysed by IMP dehydrogenase: Sulac_2690.
2. Xanthosine 5'-phosphate => GMP. ATP + Xanthosine 5'-phosphate + Ammonia <=> AMP + Diphosphate + GMP (R01230, EC 6.3.5.2). Catalysed by GMP synthase (glutamine-hydrolysing): Sulac_2677. Alternatively: ATP + Xanthosine 5'-phosphate + L-Glutamine + H2O <=> AMP + Diphosphate + GMP + L-Glutamate (R01231, EC 6.3.5.2). Catalysed by GMP synthase (glutamine-hydrolysing): Sulac_2677.
3. GMP <=> GDP. ATP + GMP <=> ADP + GDP (R00332, EC 2.7.4.8). Catalysed by guanylate kinase: Sulac_3206.
4. GDP <=> GTP. ATP + GDP <=> ADP + GTP (R00330, EC 2.7.4.6). Catalysed by nucleoside-diphosphate kinase: Sulac_1962.

Pyrimidine ribonucleotide biosynthesis, UMP => UDP/UTP,CDP/CTP (module M00052, complete in this genome):
1. UMP <=> UDP. ATP + UMP <=> ADP + UDP (R00158, EC 2.7.4.22). Catalysed by uridylate kinase: Sulac_1916.
2. UDP <=> UTP. ATP + UDP <=> ADP + UTP (R00156, EC 2.7.4.6). Catalysed by nucleoside-diphosphate kinase: Sulac_1962.
3. UTP => CTP. ATP + UTP + Ammonia <=> ADP + Orthophosphate + CTP (R00571, EC 6.3.4.2). Catalysed by CTP synthase: Sulac_0136. Alternatively: ATP + UTP + L-Glutamine + H2O <=> ADP + Orthophosphate + CTP + L-Glutamate (R00573, EC 6.3.4.2). Catalysed by CTP synthase: Sulac_0136.
4. CTP <=> CDP. ATP + CDP <=> ADP + CTP (R00570, EC 2.7.4.6). Catalysed by nucleoside-diphosphate kinase: Sulac_1962.

Adenine ribonucleotide biosynthesis, IMP => ADP,ATP (module M00049, complete in this genome):
1. IMP => N6-(1,2-Dicarboxyethyl)-AMP. GTP + IMP + L-Aspartate <=> GDP + Orthophosphate + N6-(1,2-Dicarboxyethyl)-AMP (R01135, EC 6.3.4.4). Catalysed by adenylosuccinate synthase: Sulac_3503.
2. N6-(1,2-Dicarboxyethyl)-AMP => AMP. N6-(1,2-Dicarboxyethyl)-AMP <=> Fumarate + AMP (R01083, EC 4.3.2.2). Catalysed by adenylosuccinate lyase: Sulac_2676.
3. AMP <=> ADP. ATP + AMP <=> 2 ADP (R00127, EC 2.7.4.3). Catalysed by adenylate kinase: Sulac_0308.
4. ADP <=> ATP. ATP + NDP <=> ADP + Nucleoside triphosphate (R00331, EC 2.7.4.6). Catalysed by nucleoside-diphosphate kinase: Sulac_1962.

Deoxyribonucleotide biosynthesis, ADP/GDP/CDP/UDP => dATP/dGTP/dCTP/dUTP (module M00053, partly present):
1. ADP => dADP. dADP + Thioredoxin disulfide + H2O <=> Thioredoxin + ADP (R02017, EC 1.17.4.1). Catalysed by ribonucleoside-diphosphate reductase alpha chain: Sulac_2008.
2. dADP <=> dATP. ATP + dADP <=> ADP + dATP (R01137, EC 2.7.4.6). Catalysed by nucleoside-diphosphate kinase: Sulac_1962.
3. New starting compound: GDP => dGDP. dGDP + Thioredoxin disulfide + H2O <=> GDP + Thioredoxin (R02019, EC 1.17.4.1). Catalysed by ribonucleoside-diphosphate reductase alpha chain: Sulac_2008.
4. dGDP <=> dGTP. ATP + dGDP <=> ADP + dGTP (R01857, EC 2.7.4.6). Catalysed by nucleoside-diphosphate kinase: Sulac_1962.
5. New starting compound: CDP => dCDP. dCDP + Thioredoxin disulfide + H2O <=> Thioredoxin + CDP (R02024, EC 1.17.4.1). Catalysed by ribonucleoside-diphosphate reductase alpha chain: Sulac_2008.
6. dCDP <=> dCTP. ATP + dCDP <=> ADP + dCTP (R02326, EC 2.7.4.6). Catalysed by nucleoside-diphosphate kinase: Sulac_1962.
7. New starting compound: UDP <=> dUDP. dUDP + Thioredoxin disulfide + H2O <=> Thioredoxin + UDP (R02018, EC 1.17.4.1). Catalysed by ribonucleoside-diphosphate reductase alpha chain: Sulac_2008.
8. dUDP <=> dUTP. ATP + dUDP <=> ADP + dUTP (R02331, EC 2.7.4.6). Catalysed by nucleoside-diphosphate kinase: Sulac_1962.

Pyrimidine deoxyribonucleotide biosynthesis, UDP => dTTP (module M00938, partly present):
1. UDP <=> dUDP. Reaction R02018 (Sulac_2008), as in step 7 of module M00053.
2. dUDP <=> dUTP. Reaction R02331 (Sulac_1962), as in step 8 of module M00053.
3. dUTP => dUMP. dUTP + H2O <=> dUMP + Diphosphate (R02100, EC 3.6.1.23). Catalysed by dUTP diphosphatase: Sulac_0690.
4. dUMP => dTMP. Reaction R02101 or R06613. No gene is listed for this step.
5. dTMP => dTDP. ATP + dTMP <=> ADP + dTDP (R02094, EC 2.7.4.9). Catalysed by dTMP kinase: Sulac_0150.
6. dTDP <=> dTTP. ATP + dTDP <=> ADP + dTTP (R02093, EC 2.7.4.6). Catalysed by nucleoside-diphosphate kinase: Sulac_1962.

Adenine ribonucleotide degradation, AMP => Urate (module M00958, partly present):
1. AMP => IMP. Reaction R00181. No gene is listed for this step.
2. IMP => Inosine. IMP + H2O <=> Inosine + Orthophosphate (R01126, EC 3.1.3.5). Catalysed by 5'/3'-nucleotidase: Sulac_1946, Sulac_2466.
3. From the substrate of step 1: AMP => Adenosine. AMP + H2O <=> Adenosine + Orthophosphate (R00183, EC 3.1.3.5). Catalysed by 5'/3'-nucleotidase: Sulac_1946, Sulac_2466.
4. Adenosine => Inosine. Adenosine + H2O <=> Inosine + Ammonia (R01560, EC 3.5.4.4). Catalysed by purine-nucleoside/S-methyl-5'-thioadenosine phosphorylase / adenosine deaminase: Sulac_1454.
5. Inosine <=> Hypoxanthine. Inosine + Orthophosphate <=> Hypoxanthine + alpha-D-Ribose 1-phosphate (R01863, EC 2.4.2.1). Catalysed by purine-nucleoside/S-methyl-5'-thioadenosine phosphorylase / adenosine deaminase: Sulac_1454.
6. Hypoxanthine => Xanthine. Reaction R01768 or R01769. No gene is listed for this step.
7. Xanthine => Urate. Reaction R02103 or R02107. No gene is listed for this step.

Guanine ribonucleotide degradation, GMP => Urate (module M00959, partly present):
1. GMP => Guanosine. GMP + H2O <=> Guanosine + Orthophosphate (R01227, EC 3.1.3.5). Catalysed by 5'/3'-nucleotidase: Sulac_1946, Sulac_2466.
2. Guanosine <=> Guanine. Guanosine + Orthophosphate <=> Guanine + alpha-D-Ribose 1-phosphate (R02147, EC 2.4.2.1). Catalysed by purine-nucleoside/S-methyl-5'-thioadenosine phosphorylase / adenosine deaminase: Sulac_1454.
3. Guanine => Xanthine. Reaction R01676. No gene is listed for this step.
4. Xanthine => Urate. Reaction R02103 or R02107. No gene is listed for this step.

Further reactions:
- Adenine <=> AMP. AMP + Diphosphate <=> Adenine + 5-Phospho-alpha-D-ribose 1-diphosphate (R00190, EC 2.4.2.7). Catalysed by adenine phosphoribosyltransferase: Sulac_1541.
- Adenine => Hypoxanthine. Adenine + H2O <=> Hypoxanthine + Ammonia (R01244, EC 3.5.4.2). Catalysed by adenine deaminase: Sulac_2299.
- Hypoxanthine => IMP. IMP + Diphosphate <=> Hypoxanthine + 5-Phospho-alpha-D-ribose 1-diphosphate (R01132, EC 2.4.2.8). Catalysed by hypoxanthine phosphoribosyltransferase: Sulac_2678.
- dGTP => Deoxyguanosine. dGTP + H2O <=> Deoxyguanosine + Triphosphate (R01856, EC 3.1.5.1). Catalysed by dGTPase: Sulac_0620.
- dGMP => Deoxyguanosine. dGMP + H2O <=> Deoxyguanosine + Orthophosphate (R01968, EC 3.1.3.5). Catalysed by 5'/3'-nucleotidase: Sulac_1946, Sulac_2466.
- Guanine => GMP. GMP + Diphosphate <=> Guanine + 5-Phospho-alpha-D-ribose 1-diphosphate (R01229, EC 2.4.2.8). Catalysed by hypoxanthine phosphoribosyltransferase: Sulac_2678.
- dGMP <=> dGDP. ATP + dGMP <=> ADP + dGDP (R02090, EC 2.7.4.8). Catalysed by guanylate kinase: Sulac_3206.
- Cytosine => Uracil. Cytosine + H2O <=> Uracil + Ammonia (R00974, EC 3.5.4.1). Catalysed by cytosine/creatinine deaminase: Sulac_2316, Sulac_2325.
- Uracil => UMP. UMP + Diphosphate <=> Uracil + 5-Phospho-alpha-D-ribose 1-diphosphate (R00966, EC 2.4.2.9). Catalysed by uracil phosphoribosyltransferase: Sulac_2837; pyrimidine operon attenuation protein / uracil phosphoribosyltransferase: Sulac_1465.
- UMP => Uridine. UMP + H2O <=> Uridine + Orthophosphate (R00963, EC 3.1.3.5). Catalysed by 5'/3'-nucleotidase: Sulac_1946, Sulac_2466.
- Uridine <=> Uracil. Uridine + Orthophosphate <=> Uracil + alpha-D-Ribose 1-phosphate (R01876, EC 2.4.2.2). Catalysed by pyrimidine-nucleoside phosphorylase: Sulac_2500.
- CMP => Cytidine. CMP + H2O <=> Cytidine + Orthophosphate (R00511, EC 3.1.3.5). Catalysed by 5'/3'-nucleotidase: Sulac_1946, Sulac_2466.
- CMP <=> CDP. ATP + CMP <=> ADP + CDP (R00512, EC 2.7.4.25). Catalysed by CMP/dCMP kinase: Sulac_1758.
- Cytidine => Uridine. Cytidine + H2O <=> Uridine + Ammonia (R01878, EC 3.5.4.5). Catalysed by cytidine deaminase: Sulac_2921.
- Cytidine <=> Cytosine. Cytidine + Orthophosphate <=> Cytosine + alpha-D-Ribose 1-phosphate (R02296, EC 2.4.2.2). Catalysed by pyrimidine-nucleoside phosphorylase: Sulac_2500.
- dUMP => dUDP. ATP + dUMP <=> ADP + dUDP (R02098, EC 2.7.4.9). Catalysed by dTMP kinase: Sulac_0150.
- dUMP => Deoxyuridine. dUMP + H2O <=> Deoxyuridine + Orthophosphate (R02102, EC 3.1.3.5). Catalysed by 5'/3'-nucleotidase: Sulac_1946, Sulac_2466.
- Deoxyuridine => dUMP. ATP + Deoxyuridine <=> ADP + dUMP (R02099, EC 2.7.1.21). Catalysed by thymidine kinase: Sulac_1043.
- dCMP => Deoxycytidine. dCMP + H2O <=> Deoxycytidine + Orthophosphate (R01664, EC 3.1.3.5). Catalysed by 5'/3'-nucleotidase: Sulac_1946, Sulac_2466.
- dCMP <=> dCDP. ATP + dCMP <=> ADP + dCDP (R01665, EC 2.7.4.25). Catalysed by CMP/dCMP kinase: Sulac_1758.
- Deoxycytidine => Deoxyuridine. Deoxycytidine + H2O <=> Deoxyuridine + Ammonia (R02485, EC 3.5.4.5). Catalysed by cytidine deaminase: Sulac_2921.
- dCTP => dUTP. dCTP + H2O <=> dUTP + Ammonia (R02325, EC 3.5.4.13). Catalysed by dCTP deaminase: Sulac_3181.
- dTMP => Thymidine. dTMP + H2O <=> Thymidine + Orthophosphate (R01569, EC 3.1.3.5). Catalysed by 5'/3'-nucleotidase: Sulac_1946, Sulac_2466.
- Thymidine => dTMP. ATP + Thymidine <=> ADP + dTMP (R01567, EC 2.7.1.21). Catalysed by thymidine kinase: Sulac_1043.
- Thymidine <=> Thymine. Thymidine + Orthophosphate <=> Thymine + 2-Deoxy-D-ribose 1-phosphate (R01570, EC 2.4.2.2). Catalysed by pyrimidine-nucleoside phosphorylase: Sulac_2500.
- dTTP => dTMP. dTTP + H2O <=> dTMP + Diphosphate (R11323, EC 3.6.1.-). Catalysed by nucleoside triphosphate pyrophosphatase: Sulac_3035.
- Adenosine <=> Adenine. Adenosine + Orthophosphate <=> Adenine + alpha-D-Ribose 1-phosphate (R01561, EC 2.4.2.1). Catalysed by purine-nucleoside/S-methyl-5'-thioadenosine phosphorylase / adenosine deaminase: Sulac_1454.
- Xanthine => Xanthosine 5'-phosphate. Xanthosine 5'-phosphate + Diphosphate <=> Xanthine + 5-Phospho-alpha-D-ribose 1-diphosphate (R02142, EC 2.4.2.8). Catalysed by hypoxanthine phosphoribosyltransferase: Sulac_2678.
- Xanthosine 5'-phosphate => Xanthosine. Xanthosine 5'-phosphate + H2O <=> Xanthosine + Orthophosphate (R02719, EC 3.1.3.5). Catalysed by 5'/3'-nucleotidase: Sulac_1946, Sulac_2466.
- UTP => UMP. UTP + H2O <=> UMP + Diphosphate (R00662, EC 3.6.1.-). Catalysed by nucleoside triphosphate pyrophosphatase: Sulac_3035.
- CTP => CMP. CTP + H2O <=> CMP + Diphosphate (R00515, EC 3.6.1.-). Catalysed by nucleoside triphosphate pyrophosphatase: Sulac_3035.
- XTP => Xanthosine 5'-phosphate. XTP + H2O <=> Xanthosine 5'-phosphate + Diphosphate (R02720, EC 3.6.1.66). Catalysed by XTP/dITP diphosphohydrolase: Sulac_0755.
- dIDP <=> dITP. ATP + dIDP <=> ADP + dITP (R03530, EC 2.7.4.6). Catalysed by nucleoside-diphosphate kinase: Sulac_1962.
- dITP => 2'-Deoxyinosine 5'-phosphate. dITP + H2O <=> 2'-Deoxyinosine 5'-phosphate + Diphosphate (R03531, EC 3.6.1.66). Catalysed by XTP/dITP diphosphohydrolase: Sulac_0755.
- 2'-Deoxyinosine 5'-phosphate => Deoxyinosine. 2'-Deoxyinosine 5'-phosphate + H2O <=> Deoxyinosine + Orthophosphate (R12958, EC 3.1.3.5). Catalysed by 5'/3'-nucleotidase: Sulac_1946, Sulac_2466.
- IDP <=> ITP. ATP + IDP <=> ADP + ITP (R00722, EC 2.7.4.6). Catalysed by nucleoside-diphosphate kinase: Sulac_1962.
- dAMP <=> dADP. ATP + dAMP <=> ADP + dADP (R01547, EC 2.7.4.3). Catalysed by adenylate kinase: Sulac_0308.
- dAMP => Deoxyadenosine. dAMP + H2O <=> Deoxyadenosine + Orthophosphate (R02088, EC 3.1.3.5). Catalysed by 5'/3'-nucleotidase: Sulac_1946, Sulac_2466.

Modules complete in this genome:
- Adenine ribonucleotide biosynthesis, IMP => ADP,ATP (M00049)
- Guanine ribonucleotide biosynthesis, IMP => GDP,GTP (M00050)
- Pyrimidine ribonucleotide biosynthesis, UMP => UDP/UTP,CDP/CTP (M00052)
